A KEGG organism pathway
Organism: Bradyrhizobium barranii subsp. barranii (Prokaryotes > Bacteria > Alphaproteobacteria > Bradyrhizobium)
Genes are placed on KEGG's reference pathway by orthology. The organism may not use every step.

Reaction sequence 1:
1. Pyruvate => (S)-2-Acetolactate. (S)-2-Acetolactate + CO2 <=> 2 Pyruvate (R00226, EC 2.2.1.6). Catalysed by acetolactate synthase I/II/III large subunit: J4G43_011295, J4G43_016935, J4G43_022760, J4G43_038655, J4G43_041950; acetolactate synthase I/III small subunit: ilvN (J4G43_038645).
2. (S)-2-Acetolactate <=> 3-Hydroxy-3-methyl-2-oxobutanoic acid (R05071, EC 1.1.1.86). Catalysed by ketol-acid reductoisomerase: ilvC (J4G43_038625).
3. 3-Hydroxy-3-methyl-2-oxobutanoic acid => (R)-2,3-Dihydroxy-3-methylbutanoate. (R)-2,3-Dihydroxy-3-methylbutanoate + NADP+ <=> 3-Hydroxy-3-methyl-2-oxobutanoic acid + NADPH + H+ (R04440, EC 1.1.1.86). Catalysed by ketol-acid reductoisomerase: ilvC.
* Alternative to steps 2-3: (S)-2-Acetolactate => (R)-2,3-Dihydroxy-3-methylbutanoate. (R)-2,3-Dihydroxy-3-methylbutanoate + NADP+ <=> (S)-2-Acetolactate + NADPH + H+ (R04439, EC 1.1.1.86). Catalysed by ketol-acid reductoisomerase: ilvC.
4. (R)-2,3-Dihydroxy-3-methylbutanoate => 3-Methyl-2-oxobutanoic acid. (R)-2,3-Dihydroxy-3-methylbutanoate <=> 3-Methyl-2-oxobutanoic acid + H2O (R04441, EC 4.2.1.9). Catalysed by dihydroxy-acid dehydratase: ilvD (J4G43_027295), ilvD (J4G43_028775), J4G43_036495.
5. 3-Methyl-2-oxobutanoic acid <=> L-Valine. L-Valine + 2-Oxoglutarate <=> 3-Methyl-2-oxobutanoic acid + L-Glutamate (R01214, EC 2.6.1.42). Catalysed by branched-chain amino acid aminotransferase: J4G43_008600, J4G43_050510.
6. New starting compound: 2-Oxobutanoate => (S)-2-Aceto-2-hydroxybutanoate. Pyruvate + 2-Oxobutanoate <=> (S)-2-Aceto-2-hydroxybutanoate + CO2 (R08648, EC 2.2.1.6). Catalysed by acetolactate synthase I/II/III large subunit: J4G43_011295, J4G43_016935, J4G43_022760, J4G43_038655, J4G43_041950; acetolactate synthase I/III small subunit: ilvN.
7. (S)-2-Aceto-2-hydroxybutanoate <=> (R)-3-Hydroxy-3-methyl-2-oxopentanoate (R05069, EC 1.1.1.86). Catalysed by ketol-acid reductoisomerase: ilvC.
8. (R)-3-Hydroxy-3-methyl-2-oxopentanoate => (R)-2,3-Dihydroxy-3-methylpentanoate. (R)-2,3-Dihydroxy-3-methylpentanoate + NADP+ <=> (R)-3-Hydroxy-3-methyl-2-oxopentanoate + NADPH + H+ (R05068, EC 1.1.1.86). Catalysed by ketol-acid reductoisomerase: ilvC.
9. (R)-2,3-Dihydroxy-3-methylpentanoate => (S)-3-Methyl-2-oxopentanoic acid. (R)-2,3-Dihydroxy-3-methylpentanoate <=> (S)-3-Methyl-2-oxopentanoic acid + H2O (R05070, EC 4.2.1.9). Catalysed by dihydroxy-acid dehydratase: ilvD, J4G43_036495.
10. (S)-3-Methyl-2-oxopentanoic acid <=> L-Isoleucine. L-Isoleucine + 2-Oxoglutarate <=> (S)-3-Methyl-2-oxopentanoic acid + L-Glutamate (R02199, EC 2.6.1.42). Catalysed by branched-chain amino acid aminotransferase: J4G43_008600, J4G43_050510.

Reaction sequence 2:
1. L-Aspartate => 4-Phospho-L-aspartate. ATP + L-Aspartate <=> ADP + 4-Phospho-L-aspartate (R00480, EC 2.7.2.4). Catalysed by aspartate kinase: J4G43_012355, J4G43_050405.
2. 4-Phospho-L-aspartate => L-Aspartate 4-semialdehyde. L-Aspartate 4-semialdehyde + Orthophosphate + NADP+ <=> 4-Phospho-L-aspartate + NADPH + H+ (R02291, EC 1.2.1.11). Catalysed by aspartate-semialdehyde dehydrogenase: J4G43_001870, J4G43_028330.
3. L-Aspartate 4-semialdehyde => (2S,4S)-4-Hydroxy-2,3,4,5-tetrahydrodipicolinate. L-Aspartate 4-semialdehyde + Pyruvate <=> (2S,4S)-4-Hydroxy-2,3,4,5-tetrahydrodipicolinate + H2O (R10147, EC 4.3.3.7). Catalysed by 4-hydroxy-tetrahydrodipicolinate synthase: J4G43_004530, J4G43_014790, J4G43_015500, J4G43_021475, J4G43_030045, dapA (J4G43_030675), J4G43_032045, dapA (J4G43_041740).
4. (2S,4S)-4-Hydroxy-2,3,4,5-tetrahydrodipicolinate => 2,3,4,5-Tetrahydrodipicolinate. 2,3,4,5-Tetrahydrodipicolinate + NAD+ + H2O <=> (2S,4S)-4-Hydroxy-2,3,4,5-tetrahydrodipicolinate + NADH + H+ (R04198, EC 1.17.1.8). Catalysed by 4-hydroxy-tetrahydrodipicolinate reductase: dapB (J4G43_000925). Alternatively: 2,3,4,5-Tetrahydrodipicolinate + NADP+ + H2O <=> (2S,4S)-4-Hydroxy-2,3,4,5-tetrahydrodipicolinate + NADPH + H+ (R04199, EC 1.17.1.8). Catalysed by 4-hydroxy-tetrahydrodipicolinate reductase: dapB.
5. 2,3,4,5-Tetrahydrodipicolinate => N-Succinyl-2-L-amino-6-oxoheptanedioate. Succinyl-CoA + 2,3,4,5-Tetrahydrodipicolinate + H2O <=> CoA + N-Succinyl-2-L-amino-6-oxoheptanedioate (R04365, EC 2.3.1.117). Catalysed by 2,3,4,5-tetrahydropyridine-2,6-dicarboxylate N-succinyltransferase: dapD (J4G43_004325).
6. N-Succinyl-2-L-amino-6-oxoheptanedioate => N-Succinyl-LL-2,6-diaminoheptanedioate. N-Succinyl-LL-2,6-diaminoheptanedioate + 2-Oxoglutarate <=> N-Succinyl-2-L-amino-6-oxoheptanedioate + L-Glutamate (R04475, EC 2.6.1.17). Catalysed by acetylornithine/N-succinyldiaminopimelate aminotransferase: J4G43_003875, J4G43_027535; N-succinyldiaminopimelate aminotransferase: J4G43_020975.
7. N-Succinyl-LL-2,6-diaminoheptanedioate => LL-2,6-Diaminoheptanedioate. N-Succinyl-LL-2,6-diaminoheptanedioate + H2O <=> Succinate + LL-2,6-Diaminoheptanedioate (R02734, EC 3.5.1.18). Catalysed by succinyl-diaminopimelate desuccinylase: dapE (J4G43_004315).
8. LL-2,6-Diaminoheptanedioate <=> meso-2,6-Diaminoheptanedioate (R02735, EC 5.1.1.7). Catalysed by diaminopimelate epimerase: dapF (J4G43_002005).
9. meso-2,6-Diaminoheptanedioate => L-Lysine. meso-2,6-Diaminoheptanedioate <=> L-Lysine + CO2 (R00451, EC 4.1.1.20). Catalysed by diaminopimelate decarboxylase: lysA (J4G43_006920), J4G43_017870.

Reaction sequence 3:
1. 5-Phospho-alpha-D-ribose 1-diphosphate => 1-(5-Phospho-D-ribosyl)-ATP. 1-(5-Phospho-D-ribosyl)-ATP + Diphosphate <=> ATP + 5-Phospho-alpha-D-ribose 1-diphosphate (R01071, EC 2.4.2.17). Catalysed by ATP phosphoribosyltransferase: hisG (J4G43_008255); ATP phosphoribosyltransferase regulatory subunit: J4G43_008260.
2. 1-(5-Phospho-D-ribosyl)-ATP => Phosphoribosyl-AMP. 1-(5-Phospho-D-ribosyl)-ATP + H2O <=> Phosphoribosyl-AMP + Diphosphate (R04035, EC 3.6.1.31). Catalysed by phosphoribosyl-ATP pyrophosphohydrolase: J4G43_001090, hisE (J4G43_006285).
3. Phosphoribosyl-AMP => 5-(5-Phospho-D-ribosylaminoformimino)-1-(5-phosphoribosyl)-imidazole-4-carboxamide. Phosphoribosyl-AMP + H2O <=> 5-(5-Phospho-D-ribosylaminoformimino)-1-(5-phosphoribosyl)-imidazole-4-carboxamide (R04037, EC 3.5.4.19). Catalysed by phosphoribosyl-AMP cyclohydrolase: hisI (J4G43_033160).
4. 5-(5-Phospho-D-ribosylaminoformimino)-1-(5-phosphoribosyl)-imidazole-4-carboxamide <=> N-(5'-Phospho-D-1'-ribulosylformimino)-5-amino-1-(5''-phospho-D-ribosyl)-4-imidazolecarboxamide (R04640, EC 5.3.1.16). Catalysed by phosphoribosylformimino-5-aminoimidazole carboxamide ribotide isomerase: hisA (J4G43_001100).
5. N-(5'-Phospho-D-1'-ribulosylformimino)-5-amino-1-(5''-phospho-D-ribosyl)-4-imidazolecarboxamide => D-erythro-1-(Imidazol-4-yl)glycerol 3-phosphate. N-(5'-Phospho-D-1'-ribulosylformimino)-5-amino-1-(5''-phospho-D-ribosyl)-4-imidazolecarboxamide + L-Glutamine <=> D-erythro-1-(Imidazol-4-yl)glycerol 3-phosphate + 1-(5'-Phosphoribosyl)-5-amino-4-imidazolecarboxamide + L-Glutamate (R04558, EC 4.3.2.10). Catalysed by imidazole glycerol-phosphate synthase subunit HisF: hisF (J4G43_001095); imidazole glycerol-phosphate synthase subunit HisH: hisH (J4G43_001105).
6. D-erythro-1-(Imidazol-4-yl)glycerol 3-phosphate => 3-(Imidazol-4-yl)-2-oxopropyl phosphate. D-erythro-1-(Imidazol-4-yl)glycerol 3-phosphate <=> 3-(Imidazol-4-yl)-2-oxopropyl phosphate + H2O (R03457, EC 4.2.1.19). Catalysed by imidazoleglycerol-phosphate dehydratase: hisB (J4G43_001115).
7. 3-(Imidazol-4-yl)-2-oxopropyl phosphate => L-Histidinol phosphate. L-Histidinol phosphate + 2-Oxoglutarate <=> 3-(Imidazol-4-yl)-2-oxopropyl phosphate + L-Glutamate (R03243, EC 2.6.1.9). Catalysed by histidinol-phosphate aminotransferase: J4G43_006990.
8. L-Histidinol phosphate => L-Histidinol. L-Histidinol phosphate + H2O <=> L-Histidinol + Orthophosphate (R03013, EC 3.1.3.15). Catalysed by histidinol-phosphatase: hisN (J4G43_007570).
9. L-Histidinol => L-Histidinal. L-Histidinol + NAD+ <=> L-Histidinal + NADH + H+ (R03012, EC 1.1.1.23). Catalysed by histidinol dehydrogenase: hisD (J4G43_005085).
10. L-Histidinal => L-Histidine. L-Histidinal + H2O + NAD+ <=> L-Histidine + NADH + H+ (R01163, EC 1.1.1.23). Catalysed by histidinol dehydrogenase: hisD.

Reaction sequence 4:
1. Phosphoenolpyruvate + D-Erythrose 4-phosphate => 2-Dehydro-3-deoxy-D-arabino-heptonate 7-phosphate. Phosphoenolpyruvate + D-Erythrose 4-phosphate + H2O <=> 2-Dehydro-3-deoxy-D-arabino-heptonate 7-phosphate + Orthophosphate (R01826, EC 2.5.1.54). Catalysed by 3-deoxy-7-phosphoheptulonate synthase: J4G43_020840, J4G43_025225.
2. 2-Dehydro-3-deoxy-D-arabino-heptonate 7-phosphate => 3-Dehydroquinate. 2-Dehydro-3-deoxy-D-arabino-heptonate 7-phosphate <=> 3-Dehydroquinate + Orthophosphate (R03083, EC 4.2.3.4). Catalysed by 3-dehydroquinate synthase: aroB (J4G43_050270).
3. 3-Dehydroquinate => 3-Dehydroshikimate. 3-Dehydroquinate <=> 3-Dehydroshikimate + H2O (R03084, EC 4.2.1.10). Catalysed by 3-dehydroquinate dehydratase II: aroQ (J4G43_024700), J4G43_040305, aroQ (J4G43_048415).
4. 3-Dehydroshikimate => Shikimate. Shikimate + NADP+ <=> 3-Dehydroshikimate + NADPH + H+ (R02413, EC 1.1.1.25). Catalysed by shikimate dehydrogenase: J4G43_008920.
5. Shikimate => Shikimate 3-phosphate. ATP + Shikimate <=> ADP + Shikimate 3-phosphate (R02412, EC 2.7.1.71). Catalysed by shikimate kinase: J4G43_050275.
6. Shikimate 3-phosphate => 5-O-(1-Carboxyvinyl)-3-phosphoshikimate. Phosphoenolpyruvate + Shikimate 3-phosphate <=> Orthophosphate + 5-O-(1-Carboxyvinyl)-3-phosphoshikimate (R03460, EC 2.5.1.19). Catalysed by 3-phosphoshikimate 1-carboxyvinyltransferase: aroA (J4G43_000520).
7. 5-O-(1-Carboxyvinyl)-3-phosphoshikimate => Chorismate. 5-O-(1-Carboxyvinyl)-3-phosphoshikimate <=> Chorismate + Orthophosphate (R01714, EC 4.2.3.5). Catalysed by chorismate synthase: aroC (J4G43_014545).

Reaction sequence 5:
1. Chorismate => Anthranilate. Chorismate + Ammonia <=> Anthranilate + Pyruvate + H2O (R00985, EC 4.1.3.27). Catalysed by anthranilate synthase: J4G43_013690. Alternatively: Chorismate + L-Glutamine <=> Anthranilate + Pyruvate + L-Glutamate (R00986, EC 4.1.3.27). Catalysed by anthranilate synthase: J4G43_013690.
2. Anthranilate => N-(5-Phospho-D-ribosyl)anthranilate. N-(5-Phospho-D-ribosyl)anthranilate + Diphosphate <=> Anthranilate + 5-Phospho-alpha-D-ribose 1-diphosphate (R01073, EC 2.4.2.18). Catalysed by anthranilate phosphoribosyltransferase: trpD (J4G43_029090), trpD (J4G43_043775).
3. N-(5-Phospho-D-ribosyl)anthranilate <=> 1-(2-Carboxyphenylamino)-1-deoxy-D-ribulose 5-phosphate (R03509, EC 5.3.1.24). Catalysed by phosphoribosylanthranilate isomerase: J4G43_000490, J4G43_002740.
4. 1-(2-Carboxyphenylamino)-1-deoxy-D-ribulose 5-phosphate => Indoleglycerol phosphate. 1-(2-Carboxyphenylamino)-1-deoxy-D-ribulose 5-phosphate <=> Indoleglycerol phosphate + CO2 + H2O (R03508, EC 4.1.1.48). Catalysed by indole-3-glycerol phosphate synthase: trpC (J4G43_029095).
5. Indoleglycerol phosphate => L-Tryptophan. L-Serine + Indoleglycerol phosphate <=> L-Tryptophan + D-Glyceraldehyde 3-phosphate + H2O (R02722, EC 4.2.1.20). Catalysed by tryptophan synthase alpha chain: trpA (J4G43_000480); tryptophan synthase beta chain: trpB (J4G43_000485).

Reaction sequence 6:
1. L-Glutamate => N-Acetyl-L-glutamate. Acetyl-CoA + L-Glutamate <=> CoA + N-Acetyl-L-glutamate (R00259, EC 2.3.1.1). Catalysed by glutamate N-acetyltransferase / amino-acid N-acetyltransferase: argJ (J4G43_050350).
2. N-Acetyl-L-glutamate => N-Acetyl-L-glutamate 5-phosphate. ATP + N-Acetyl-L-glutamate <=> ADP + N-Acetyl-L-glutamate 5-phosphate (R02649, EC 2.7.2.8). Catalysed by acetylglutamate kinase: argB (J4G43_004340).
3. N-Acetyl-L-glutamate 5-phosphate => N-Acetyl-L-glutamate 5-semialdehyde. N-Acetyl-L-glutamate 5-semialdehyde + Orthophosphate + NADP+ <=> N-Acetyl-L-glutamate 5-phosphate + NADPH + H+ (R03443, EC 1.2.1.38). Catalysed by N-acetyl-gamma-glutamyl-phosphate reductase: argC (J4G43_025030), argC (J4G43_025035).
4. N-Acetyl-L-glutamate 5-semialdehyde => N-Acetylornithine. N-Acetylornithine + 2-Oxoglutarate <=> N-Acetyl-L-glutamate 5-semialdehyde + L-Glutamate (R02283, EC 2.6.1.11). Catalysed by acetylornithine/N-succinyldiaminopimelate aminotransferase: J4G43_003875, J4G43_027535.
5. N-Acetylornithine => L-Ornithine. N-Acetylornithine + H2O <=> Acetate + L-Ornithine (R00669, EC 3.5.1.16). Catalysed by acetylornithine deacetylase: J4G43_023640, argE (J4G43_032515). Alternatively: N-Acetylornithine + L-Glutamate <=> L-Ornithine + N-Acetyl-L-glutamate (R02282, EC 2.3.1.35). Catalysed by glutamate N-acetyltransferase / amino-acid N-acetyltransferase: argJ.

Reaction sequence 7:
1. Glycerone phosphate <=> D-Glyceraldehyde 3-phosphate. D-Glyceraldehyde 3-phosphate <=> Glycerone phosphate (R01015, EC 5.3.1.1). Catalysed by triosephosphate isomerase (TIM): tpiA (J4G43_029080).
2. D-Glyceraldehyde 3-phosphate <=> 3-Phospho-D-glyceroyl phosphate. D-Glyceraldehyde 3-phosphate + Orthophosphate + NAD+ <=> 3-Phospho-D-glyceroyl phosphate + NADH + H+ (R01061, EC 1.2.1.12). Catalysed by glyceraldehyde 3-phosphate dehydrogenase (phosphorylating): gap (J4G43_046200).
3. 3-Phospho-D-glyceroyl phosphate <=> 3-Phospho-D-glycerate. ATP + 3-Phospho-D-glycerate <=> ADP + 3-Phospho-D-glyceroyl phosphate (R01512, EC 2.7.2.3). Catalysed by phosphoglycerate kinase: J4G43_046205.
4. 3-Phospho-D-glycerate <=> 2-Phospho-D-glycerate. 2-Phospho-D-glycerate <=> 3-Phospho-D-glycerate (R01518, EC 5.4.2.11). Catalysed by 2,3-bisphosphoglycerate-dependent phosphoglycerate mutase: J4G43_000920.
5. 2-Phospho-D-glycerate <=> Phosphoenolpyruvate. 2-Phospho-D-glycerate <=> Phosphoenolpyruvate + H2O (R00658, EC 4.2.1.11). Catalysed by enolase 1/2/3: eno (J4G43_028985).
6. Phosphoenolpyruvate => Pyruvate. ATP + Pyruvate <=> ADP + Phosphoenolpyruvate (R00200, EC 2.7.1.40). Catalysed by pyruvate kinase: pyk (J4G43_009725).

Reaction sequence 8:
1. L-Aspartate => 4-Phospho-L-aspartate. Reaction R00480 (J4G43_012355, J4G43_050405), as in step 1 of reaction sequence 2.
2. 4-Phospho-L-aspartate => L-Aspartate 4-semialdehyde. Reaction R02291 (J4G43_001870, J4G43_028330), as in step 2 of reaction sequence 2.
3. L-Aspartate 4-semialdehyde => L-Homoserine. L-Homoserine + NAD+ <=> L-Aspartate 4-semialdehyde + NADH + H+ (R01773, EC 1.1.1.3). Catalysed by homoserine dehydrogenase: J4G43_025065. Alternatively: L-Homoserine + NADP+ <=> L-Aspartate 4-semialdehyde + NADPH + H+ (R01775, EC 1.1.1.3). Catalysed by homoserine dehydrogenase: J4G43_025065.
4. L-Homoserine => O-Phospho-L-homoserine. ATP + L-Homoserine <=> ADP + O-Phospho-L-homoserine (R01771, EC 2.7.1.39). Catalysed by homoserine kinase type II: J4G43_006240.
5. O-Phospho-L-homoserine => L-Threonine. O-Phospho-L-homoserine + H2O <=> L-Threonine + Orthophosphate (R01466, EC 4.2.3.1). Catalysed by threonine synthase: J4G43_011280, J4G43_028910, thrC (J4G43_048545).

Reaction sequence 9:
1. D-Fructose 6-phosphate + D-Glyceraldehyde 3-phosphate <=> D-Erythrose 4-phosphate + D-Xylulose 5-phosphate (R01067, EC 2.2.1.1). Catalysed by transketolase: tkt (J4G43_010585), tkt (J4G43_014260), tkt (J4G43_046195).
2. D-Erythrose 4-phosphate + D-Fructose 6-phosphate <=> Sedoheptulose 7-phosphate + D-Glyceraldehyde 3-phosphate. Sedoheptulose 7-phosphate + D-Glyceraldehyde 3-phosphate <=> D-Erythrose 4-phosphate + D-Fructose 6-phosphate (R08575, EC 2.2.1.2). Catalysed by transaldolase: tal (J4G43_010610); transaldolase / glucose-6-phosphate isomerase: J4G43_041600.
3. Sedoheptulose 7-phosphate + D-Glyceraldehyde 3-phosphate <=> D-Ribose 5-phosphate + D-Xylulose 5-phosphate (R01641, EC 2.2.1.1). Catalysed by transketolase: tkt.
4. D-Xylulose 5-phosphate <=> D-Ribulose 5-phosphate. D-Ribulose 5-phosphate <=> D-Xylulose 5-phosphate (R01529, EC 5.1.3.1). Catalysed by ribulose-phosphate 3-epimerase: rpe (J4G43_014285), rpe (J4G43_034050).
5. D-Ribulose 5-phosphate <=> D-Ribose 5-phosphate. D-Ribose 5-phosphate <=> D-Ribulose 5-phosphate (R01056, EC 5.3.1.6). Catalysed by ribose 5-phosphate isomerase A: rpiA (J4G43_020600); ribose 5-phosphate isomerase B: rpiB (J4G43_022965).

Reaction sequence 10:
1. 3-Phospho-D-glycerate <=> 3-Phosphonooxypyruvate. 3-Phospho-D-glycerate + NAD+ <=> 3-Phosphonooxypyruvate + NADH + H+ (R01513, EC 1.1.1.95). Catalysed by D-3-phosphoglycerate dehydrogenase / 2-oxoglutarate reductase: serA (J4G43_004555), serA (J4G43_008985), J4G43_010095, J4G43_016710, J4G43_018360, J4G43_027420, J4G43_038885, J4G43_041965.
2. 3-Phosphonooxypyruvate <=> O-Phospho-L-serine. O-Phospho-L-serine + 2-Oxoglutarate <=> 3-Phosphonooxypyruvate + L-Glutamate (R04173, EC 2.6.1.52). Catalysed by phosphoserine aminotransferase: J4G43_008980.
3. O-Phospho-L-serine => L-Serine. O-Phospho-L-serine + H2O <=> L-Serine + Orthophosphate (R00582, EC 3.1.3.3). Catalysed by phosphoserine phosphatase: serB (J4G43_038665).

Reaction sequence 11:
1. Oxaloacetate + Acetyl-CoA => Citrate. Citrate + CoA <=> Acetyl-CoA + H2O + Oxaloacetate (R00351, EC 2.3.3.1). Catalysed by citrate synthase: gltA (J4G43_029200), J4G43_050240, J4G43_050245.
2. Citrate => Isocitrate. Citrate <=> cis-Aconitate + H2O (R01325, EC 4.2.1.3). Catalysed by aconitate hydratase A / 2-methylisocitrate dehydratase: acnA (J4G43_002060). Then: Isocitrate <=> cis-Aconitate + H2O (R01900, EC 4.2.1.3). Catalysed by aconitate hydratase A / 2-methylisocitrate dehydratase: acnA. Alternatively: Citrate <=> Isocitrate (R01324, EC 4.2.1.3). Catalysed by aconitate hydratase A / 2-methylisocitrate dehydratase: acnA.
3. Isocitrate => 2-Oxoglutarate. Isocitrate + NADP+ <=> Oxalosuccinate + NADPH + H+ (R01899, EC 1.1.1.42). Catalysed by isocitrate dehydrogenase: J4G43_034360. Then: Oxalosuccinate <=> 2-Oxoglutarate + CO2 (R00268, EC 1.1.1.42). Catalysed by isocitrate dehydrogenase: J4G43_034360. Alternatively: Isocitrate + NADP+ <=> 2-Oxoglutarate + CO2 + NADPH + H+ (R00267, EC 1.1.1.42). Catalysed by isocitrate dehydrogenase: J4G43_034360.

Reaction sequence 12:
1. L-Glutamate => L-Glutamyl 5-phosphate. ATP + L-Glutamate <=> ADP + L-Glutamyl 5-phosphate (R00239, EC 2.7.2.11). Catalysed by glutamate 5-kinase: proB (J4G43_002255).
2. L-Glutamyl 5-phosphate => L-Glutamate 5-semialdehyde. L-Glutamate 5-semialdehyde + Orthophosphate + NADP+ <=> L-Glutamyl 5-phosphate + NADPH + H+ (R03313, EC 1.2.1.41). Catalysed by glutamate-5-semialdehyde dehydrogenase: J4G43_002250.
3. L-Glutamate 5-semialdehyde => (S)-1-Pyrroline-5-carboxylate. L-Glutamate 5-semialdehyde <=> (S)-1-Pyrroline-5-carboxylate + H2O (R03314). Non-enzymatic.
4. (S)-1-Pyrroline-5-carboxylate => L-Proline. L-Proline + NADP+ <=> (S)-1-Pyrroline-5-carboxylate + NADPH + H+ (R01251, EC 1.5.1.2). Catalysed by pyrroline-5-carboxylate reductase: proC (J4G43_008625).

Reaction sequence 13:
1. Carbamoyl phosphate + L-Ornithine => L-Citrulline. Carbamoyl phosphate + L-Ornithine <=> Orthophosphate + L-Citrulline (R01398, EC 2.1.3.3). Catalysed by ornithine carbamoyltransferase: argF (J4G43_003880).
2. L-Citrulline + L-Aspartate => N-(L-Arginino)succinate. ATP + L-Citrulline + L-Aspartate <=> AMP + Diphosphate + N-(L-Arginino)succinate (R01954, EC 6.3.4.5). Catalysed by argininosuccinate synthase: argG (J4G43_001740).
3. N-(L-Arginino)succinate => L-Arginine + Fumarate. N-(L-Arginino)succinate <=> Fumarate + L-Arginine (R01086, EC 4.3.2.1). Catalysed by argininosuccinate lyase: argH (J4G43_006910).

Reaction sequence 14:
1. L-Serine => O-Acetyl-L-serine. L-Serine + Acetyl-CoA <=> O-Acetyl-L-serine + CoA (R00586, EC 2.3.1.30). Catalysed by serine O-acetyltransferase: J4G43_013040, J4G43_017900, J4G43_020290, cysE (J4G43_033495).
2. O-Acetyl-L-serine + Hydrogen sulfide => L-Cysteine. O-Acetyl-L-serine + Hydrogen sulfide <=> L-Cysteine + Acetate (R00897, EC 2.5.1.47). Catalysed by cysteine synthase: J4G43_025970, cysK (J4G43_028300).

Reaction sequence 15 (genes listed for only part of it):
1. L-Aspartate => 4-Phospho-L-aspartate. Reaction R00480 (J4G43_012355, J4G43_050405), as in step 1 of reaction sequence 2.
2. 4-Phospho-L-aspartate => L-Aspartate 4-semialdehyde. Reaction R02291 (J4G43_001870, J4G43_028330), as in step 2 of reaction sequence 2.
3. L-Aspartate 4-semialdehyde => L-Homoserine. Reaction R01773 (J4G43_025065), as in step 3 of reaction sequence 8. Alternatively: Reaction R01775 (J4G43_025065), as in step 3 of reaction sequence 8.
4. L-Homoserine => O-Succinyl-L-homoserine. Succinyl-CoA + L-Homoserine <=> CoA + O-Succinyl-L-homoserine (R01777, EC 2.3.1.46). Catalysed by homoserine O-acetyltransferase/O-succinyltransferase: J4G43_007000, J4G43_041105; homoserine O-succinyltransferase/O-acetyltransferase: J4G43_050565.
5. O-Succinyl-L-homoserine => L-Cystathionine. Reaction R03260. No gene is listed for this step.
6. From the product of step 3: L-Homoserine => O-Phospho-L-homoserine. Reaction R01771 (J4G43_006240), as in step 4 of reaction sequence 8.
7. O-Phospho-L-homoserine => L-Cystathionine. Reaction R13363. No gene is listed for this step.
8. L-Cystathionine => L-Homocysteine. L-Cystathionine + H2O <=> L-Homocysteine + Ammonia + Pyruvate (R01286, EC 4.4.1.13). Catalysed by cysteine-S-conjugate beta-lyase: metC (J4G43_025945).
9. L-Homocysteine => L-Methionine. 5-Methyltetrahydrofolate + L-Homocysteine <=> Tetrahydrofolate + L-Methionine (R00946, EC 2.1.1.13). Catalysed by 5-methyltetrahydrofolate--homocysteine methyltransferase: metH (J4G43_046725). Alternatively: 5-Methyltetrahydropteroyltri-L-glutamate + L-Homocysteine <=> Tetrahydropteroyltri-L-glutamate + L-Methionine (R04405, EC 2.1.1.14). Catalysed by 5-methyltetrahydropteroyltriglutamate--homocysteine methyltransferase: J4G43_019320, J4G43_033625, metE (J4G43_043600).

Reaction sequence 16:
1. Chorismate <=> Prephenate (R01715, EC 5.4.99.5). Catalysed by chorismate mutase: J4G43_047685.
2. Prephenate => Phenylpyruvate. Prephenate <=> Phenylpyruvate + H2O + CO2 (R01373, EC 4.2.1.51, 4.2.1.91). Catalysed by cyclohexadienyl dehydratase: J4G43_027435; prephenate dehydratase: J4G43_046710.
3. Phenylpyruvate => L-Phenylalanine. L-Phenylalanine + 2-Oxoglutarate <=> Phenylpyruvate + L-Glutamate (R00694, EC 2.6.1.1, 2.6.1.9). Catalysed by aspartate aminotransferase: J4G43_008890, J4G43_041955; histidinol-phosphate aminotransferase: J4G43_006990.

Reaction sequence 17 (genes listed for only part of it):
1. Pyruvate => (R)-2-Methylmalate. Reaction R07399. No gene is listed for this step.
2. (R)-2-Methylmalate => 2-Methylmaleate. (R)-2-Methylmalate <=> 2-Methylmaleate + H2O (R03896, EC 4.2.1.35). Catalysed by 3-isopropylmalate/(R)-2-methylmalate dehydratase large subunit: leuC (J4G43_001960), J4G43_003175, J4G43_034670; 3-isopropylmalate/(R)-2-methylmalate dehydratase small subunit: leuD (J4G43_001915), J4G43_034675.
3. 2-Methylmaleate => D-erythro-3-Methylmalate. 2-Methylmaleate + H2O <=> D-erythro-3-Methylmalate (R03898, EC 4.2.1.35). Catalysed by 3-isopropylmalate/(R)-2-methylmalate dehydratase large subunit: leuC, J4G43_003175, J4G43_034670; 3-isopropylmalate/(R)-2-methylmalate dehydratase small subunit: leuD, J4G43_034675.
4. D-erythro-3-Methylmalate => 2-Oxobutanoate. 2-Oxobutanoate + CO2 + NADH + H+ <=> D-erythro-3-Methylmalate + NAD+ (R00994, EC 1.1.1.85). Catalysed by 3-isopropylmalate dehydrogenase: leuB (J4G43_001850), J4G43_015805, J4G43_016040.

Reaction sequence 18 (genes listed for only part of it):
1. D-Ribulose 5-phosphate + Formaldehyde <=> D-arabino-Hex-3-ulose 6-phosphate. Reaction R05338. No gene is listed for this step.
2. D-arabino-Hex-3-ulose 6-phosphate <=> D-Fructose 6-phosphate. Reaction R05339. No gene is listed for this step.
3. D-Fructose 6-phosphate <=> D-Fructose 1,6-bisphosphate. ATP + D-Fructose 6-phosphate <=> ADP + D-Fructose 1,6-bisphosphate (R00756, EC 2.7.1.11). Catalysed by ATP-dependent phosphofructokinase / diphosphate-dependent phosphofructokinase: J4G43_012460.
4. D-Fructose 1,6-bisphosphate <=> D-Glyceraldehyde 3-phosphate. D-Fructose 1,6-bisphosphate <=> Glycerone phosphate + D-Glyceraldehyde 3-phosphate (R01068, EC 4.1.2.13). Catalysed by fructose-bisphosphate aldolase, class I: J4G43_046215; fructose-bisphosphate aldolase, class II: fba (J4G43_014265), fba (J4G43_046210).

Further reactions:
* N-Acetyl-L-citrulline => L-Citrulline. N-Acetyl-L-citrulline + H2O <=> Acetate + L-Citrulline (R09107, EC 3.5.1.16). Catalysed by acetylornithine deacetylase: J4G43_023640, argE.
* L-Threonine => 2-Oxobutanoate. L-Threonine <=> 2-Oxobutanoate + Ammonia (R00996, EC 4.3.1.19). Catalysed by threonine dehydratase: J4G43_028585, J4G43_035330, J4G43_038650.
* L-Methionine => S-Adenosyl-L-methionine. Orthophosphate + Diphosphate + S-Adenosyl-L-methionine <=> ATP + L-Methionine + H2O (R00177, EC 2.5.1.6). Catalysed by S-adenosylmethionine synthetase: metK (J4G43_035595).
* L-Arginine => L-Ornithine + Urea. L-Arginine + H2O <=> L-Ornithine + Urea (R00551, EC 3.5.3.1). Catalysed by arginase: rocF (J4G43_036645).
* Prephenate => 3-(4-Hydroxyphenyl)pyruvate. Prephenate + NAD+ <=> 3-(4-Hydroxyphenyl)pyruvate + CO2 + NADH + H+ (R01728, EC 1.3.1.12). Catalysed by cyclohexadieny/prephenate dehydrogenase: J4G43_006985.
* 3-(4-Hydroxyphenyl)pyruvate => L-Tyrosine. L-Tyrosine + 2-Oxoglutarate <=> 3-(4-Hydroxyphenyl)pyruvate + L-Glutamate (R00734, EC 2.6.1.1, 2.6.1.9). Catalysed by aspartate aminotransferase: J4G43_008890, J4G43_041955; histidinol-phosphate aminotransferase: J4G43_006990.
* L-Arogenate => L-Tyrosine. L-Arogenate + NAD+ <=> L-Tyrosine + CO2 + NADH + H+ (R00732, EC 1.3.1.43). Catalysed by cyclohexadieny/prephenate dehydrogenase: J4G43_006985.
* L-Arogenate => L-Phenylalanine. L-Arogenate <=> L-Phenylalanine + H2O + CO2 (R00691, EC 4.2.1.51, 4.2.1.91). Catalysed by cyclohexadienyl dehydratase: J4G43_027435; prephenate dehydratase: J4G43_046710.
* D-Ribose 5-phosphate => 5-Phospho-alpha-D-ribose 1-diphosphate. ATP + D-Ribose 5-phosphate <=> AMP + 5-Phospho-alpha-D-ribose 1-diphosphate (R01049, EC 2.7.6.1). Catalysed by ribose-phosphate pyrophosphokinase: J4G43_008690.
* 3-Methyl-2-oxobutanoic acid => alpha-Isopropylmalate. alpha-Isopropylmalate + CoA <=> Acetyl-CoA + 3-Methyl-2-oxobutanoic acid + H2O (R01213, EC 2.3.3.13). Catalysed by 2-isopropylmalate synthase: cimA (J4G43_020905), J4G43_038250.
* alpha-Isopropylmalate => (2R,3S)-3-Isopropylmalate. (2R,3S)-3-Isopropylmalate <=> alpha-Isopropylmalate (R10170, EC 4.2.1.33). Catalysed by 3-isopropylmalate/(R)-2-methylmalate dehydratase large subunit: leuC, J4G43_003175, J4G43_034670; 3-isopropylmalate/(R)-2-methylmalate dehydratase small subunit: leuD, J4G43_034675.
* (2R,3S)-3-Isopropylmalate => 4-Methyl-2-oxopentanoate. (2R,3S)-3-Isopropylmalate + NAD+ <=> 4-Methyl-2-oxopentanoate + CO2 + NADH + H+ (R10052, EC 1.1.1.85). Catalysed by 3-isopropylmalate dehydrogenase: leuB, J4G43_015805, J4G43_016040.
* L-Aspartate <=> Oxaloacetate. L-Aspartate + 2-Oxoglutarate <=> Oxaloacetate + L-Glutamate (R00355, EC 2.6.1.1). Catalysed by aspartate aminotransferase: J4G43_008890, J4G43_041955.
* L-Aspartate => L-Asparagine. ATP + L-Aspartate + L-Glutamine + H2O <=> AMP + Diphosphate + L-Asparagine + L-Glutamate (R00578, EC 6.3.5.4). Catalysed by asparagine synthase (glutamine-hydrolysing): asnB (J4G43_035900).
* L-Glutamate => L-Glutamine. ATP + L-Glutamate + Ammonia <=> ADP + Orthophosphate + L-Glutamine (R00253, EC 6.3.1.2). Catalysed by glutamine synthetase: J4G43_003725, J4G43_023720, glnA (J4G43_029840).
* L-Glutamine => L-Glutamate. 2 L-Glutamate + NADP+ <=> L-Glutamine + 2-Oxoglutarate + NADPH + H+ (R00114, EC 1.4.1.13). Catalysed by glutamate synthase (NADPH) large chain: gltB (J4G43_007510); glutamate synthase (NADPH) small chain: J4G43_007505.
* L-Threonine <=> Glycine. L-Threonine <=> Glycine + Acetaldehyde (R00751, EC 4.1.2.48). Catalysed by threonine aldolase: J4G43_034210, J4G43_034700.
* Glycine <=> L-Serine. 5,10-Methylenetetrahydrofolate + Glycine + H2O <=> Tetrahydrofolate + L-Serine (R00945, EC 2.1.2.1). Catalysed by glycine hydroxymethyltransferase: J4G43_030470.
* L-Serine => Pyruvate. L-Serine <=> Pyruvate + Ammonia (R00220, EC 4.3.1.19). Catalysed by threonine dehydratase: J4G43_028585, J4G43_035330, J4G43_038650.
* (S)-1-Pyrroline-5-carboxylate => L-Proline. L-Proline + NAD+ <=> (S)-1-Pyrroline-5-carboxylate + NADH + H+ (R01248, EC 1.5.1.2). Catalysed by pyrroline-5-carboxylate reductase: proC.
* O-Phospho-L-serine => L-Cysteine. O-Phospho-L-serine + Hydrogen sulfide <=> L-Cysteine + Orthophosphate (R07274, EC 2.5.1.47). Catalysed by cysteine synthase: J4G43_025970, cysK.
* L-Histidinol => L-Histidine. L-Histidinol + 2 NAD+ + H2O <=> L-Histidine + 2 NADH + 2 H+ (R01158, EC 1.1.1.23). Catalysed by histidinol dehydrogenase: hisD.
* L-Leucine <=> 4-Methyl-2-oxopentanoate. L-Leucine + 2-Oxoglutarate <=> 4-Methyl-2-oxopentanoate + L-Glutamate (R01090, EC 2.6.1.42). Catalysed by branched-chain amino acid aminotransferase: J4G43_008600, J4G43_050510.

Name of this pathway: Biosynthesis of amino acids - Bradyrhizobium barranii subsp. barranii
KEGG pathway bban01230
Class: Pathway map

This map presents a modular architecture of the biosynthesis pathways of twenty amino acids, which may be viewed as consisting of the core part and its extensions. The core part is the KEGG module for conversion of three-carbon compounds from glyceraldehyde-3P to pyruvate, together with the pathways around serine and glycine. This KEGG module is the most conserved one in the KEGG MODULE database and is found in almost all the completely sequenced genomes. The extensions are the pathways containing the reaction modules RM001, RM033, RM032, and RM002 for biosynthesis of branched-chain amino acids (left) and basic amino acids (bottom), and the pathways for biosynthesis of histidine and aromatic amino acids (top right). It is interesting to note that the so-called essential amino acids that cannot be synthesized in human and other organisms generally appear in these extensions. Furthermore, the bottom extension of basic amino acids appears to be most divergent containing multiple pathways for lysine biosynthesis and multiple gene sets for arginine biosynthesis.

Modules complete in this genome:
* Valine/isoleucine biosynthesis, pyruvate => valine / 2-oxobutanoate => isoleucine (M00019)
* Serine biosynthesis, glycerate-3P => serine (M00020)
* Cysteine biosynthesis, serine => cysteine (M00021)
* Shikimate pathway, phosphoenolpyruvate + erythrose-4P => chorismate (M00022)
* Tryptophan biosynthesis, chorismate => tryptophan (M00023)
* Histidine biosynthesis, PRPP => histidine (M00026)
* Ornithine biosynthesis, glutamate => ornithine (M00028)
* Citrate cycle, first carbon oxidation, oxaloacetate => 2-oxoglutarate (M00010)
* Glycolysis, core module involving three-carbon compounds (M00002)
* PRPP biosynthesis, ribose-5P => PRPP (M00005)
* Pentose phosphate pathway, non-oxidative phase, fructose-6P => ribose-5P (M00007)
* Proline biosynthesis, glutamate => proline (M00015)
* Lysine biosynthesis, succinyl-DAP pathway, aspartate => lysine (M00016)
* Threonine biosynthesis, aspartate => homoserine => threonine (M00018)
* Isoleucine biosynthesis, threonine => 2-oxobutanoate => isoleucine (M00570)
* Leucine biosynthesis, 2-oxoisovalerate => 2-oxoisocaproate (M00432)
* Arginine biosynthesis, ornithine => arginine (M00844)
